SRR9220303.asm1 (Gibbons-Lab/2021_microbiome_course_data): Folate Metabolism
Organism: an organism or community that the file does not name
13 reactions and 13 genes.
The model file names no subsystems; reactions are grouped by the subsystem or pathway that their identifiers have in BiGG, VMH, KEGG or MetaCyc, so a group may be only a fragment of its pathway.

1. Folate reductase, EC 1.5.1.3
   Folate + NADPH + H+ => 7,8-Dihydrofolate + NADP+  (cytosol)
   Genes: k141_22_141

2. Formate-tetrahydrofolate ligase, EC 6.3.4.3
   ATP + Formate + 5,6,7,8-Tetrahydrofolate => 10-Formyltetrahydrofolate + ADP + Phosphate  (cytosol)
   Genes: k141_19_4 or k141_39_62

3. Methenyltetrahydrofolate cyclohydrolase, EC 1.5.1.15, 3.5.4.9
   H2O + 5,10-Methenyltetrahydrofolate <=> 10-Formyltetrahydrofolate + H+  (cytosol)
   Genes: k141_19_4 or k141_39_62

4. Glycolaldehyde dehydrogenase, EC 1.2.1.21
   Glycolaldehyde + H2O + NAD+ => Glycolate + 2 H+ + NADH  (cytosol)
   Genes: k141_75_131

5. Glycine Cleavage System, EC 1.4.4.2, 1.8.1.4, 2.1.2.10
   Glycine + NAD+ + 5,6,7,8-Tetrahydrofolate => CO2 + 5,10-Methylenetetrahydrofolate + NADH + Ammonium  (cytosol)
   Genes: k141_75_81 or (k141_22_103 and k141_54_53) or (k141_54_53 and k141_75_81)

6. Methylenetetrahydrofolate dehydrogenase (NADP), EC 1.5.1.5
   5,10-Methylenetetrahydrofolate + NADP+ <=> 5,10-Methenyltetrahydrofolate + NADPH  (cytosol)
   Genes: k141_19_4 or k141_39_62

7. Methenyltetrahydrofolate cyclohydrolase, EC 1.5.1.15, 3.5.4.9
   H2O + 5,10-Methenyltetrahydrofolate => 10-Formyltetrahydrofolate + H+  (cytosol)
   Genes: k141_19_4

8. Tetrahydrofolate aminomethyltransferase, EC 2.1.2.10
   H2O + 5,10-Methenyltetrahydrofolate => 5-Formyltetrahydrofolate + H+  (cytosol)
   Genes: k141_75_37

9. 5 formethyltetrahydrofolate cyclo ligase, EC 6.3.3.2
   5-Formyltetrahydrofolate + ATP => ADP + 5,10-Methenyltetrahydrofolate + Phosphate  (cytosol)
   Genes: k141_22_34

10. Methylenetetrahydrofolate dehydrogenase  NAD, EC 1.5.1.15
   5,10-Methylenetetrahydrofolate + NAD+ => 5,10-Methenyltetrahydrofolate + NADH  (cytosol)
   Genes: k141_19_4

11. 5 10 methylenetetrahydrofolatereductase  NADPH, EC 1.5.1.20
   2 H+ + 5,10-Methylenetetrahydrofolate + NADPH => 5-Methyltetrahydrofolate + NADP+  (cytosol)
   Genes: k141_27_6

12. 2-amino-4-hydroxy-6-hydroxymethyldihydropteridine diphosphokinase
   2 Amino 4 hydroxy 6 hydroxymethyl 7 8 dihydropteridine + ATP => 2 Amino 4 hydroxy 6 hydroxymethyl 7 8 dihydropteridine diphosphate + AMP + H+  (cytosol)
   Genes: k141_74_2 or k141_74_4

13. Dihydropteroate synthase, EC 2.5.1.15
   2 Amino 4 hydroxy 6 hydroxymethyl 7 8 dihydropteridine diphosphate + 4-Aminobenzoate => Dihydropteroate + Diphosphate  (cytosol)
   Genes: k141_74_3